Purine catabolism in Staphylococcus epidermidis VCU126
Subsystem of AGORA2 Staphylococcus epidermidis VCU126, a genome-scale metabolic model of Staphylococcus epidermidis VCU126, version 2.01. It holds 13 reactions and 15 genes.

- 5-amino-1-(5-phospho-D-ribosyl)imidazole-4-carboxylate + proton => 5-amino-1-(5-phospho-D-ribosyl)imidazole + Carbon dioxide in the cytosol. 5aizc decarboxylase (EC 4.1.1.21), encoded by (SEVCU126_RS02420 and SEVCU126_RS02415) or SEVCU126_RS02415 or SEVCU126_RS02420. MetaNetX MNXR81638.
- 5-Hydroxyisourate + Water <=> 5-Hydroxy-2-oxo-4-ureido-2,5-dihydro-1H-imidazole-5-carboxylate + proton in the cytosol. 5-Hydroxyisourate amidohydrolase, encoded by SEVCU126_RS05580 or WP_002446243.1.
- Adenosine + Water => Adenine + D-ribose in the cytosol. adenosine hydrolase (EC 3.2.2.8), encoded by SEVCU126_RS02455. MetaNetX MNXR68287.
- 2-deoxyadenosine + hydrogenphosphate <=> 2-Deoxy-D-ribose 1-phosphate + Adenine in the cytosol. Purine-Nucleoside Phosphorylase (Deoxyadenosine) (EC 2.4.2.1), encoded by SEVCU126_RS01590 or deoD [WP_001829961.1]. Rhea 27745; KEGG R02557; MetaNetX MNXR103344.
- Deoxyguanosine + hydrogenphosphate <=> 2-Deoxy-D-ribose 1-phosphate + Guanine in the cytosol. Purine-Nucleoside Phosphorylase (Deoxyguanosine) (EC 2.4.2.1, 2.4.2.4), encoded by SEVCU126_RS01590 or deoD [WP_001829961.1]. Rhea 27741; KEGG R01969; MetaNetX MNXR103346.
- Deoxyinosine + hydrogenphosphate <=> 2-Deoxy-D-ribose 1-phosphate + Hypoxanthine in the cytosol. Purine-Nucleoside Phosphorylase (Deoxyinosine) (EC 2.4.2.1, 2.4.2.4), encoded by SEVCU126_RS01590 or deoD [WP_001829961.1]. Rhea 27753; KEGG R02748; MetaNetX MNXR103348.
- Inosine + hydrogenphosphate <=> Hypoxanthine + alpha-D-Ribose 1-phosphate in the cytosol. Purine-Nucleoside Phosphorylase (Inosine) (EC 2.4.2.1, 2.4.2.15), encoded by SEVCU126_RS01590 or deoD [WP_001829961.1]. Rhea 27649; KEGG R01863; MetaNetX MNXR103347.
- Nebularine + hydrogenphosphate <=> Purine + alpha-D-Ribose 1-phosphate in the cytosol. Purine nucleoside:orthophosphate ribosyltransferase, encoded by deoD [WP_001829961.1].
- Guanosine + hydrogenphosphate <=> Guanine + alpha-D-Ribose 1-phosphate in the cytosol. Purine-Nucleoside Phosphorylase (Guanosine) (EC 2.4.2.1, 2.4.2.15), encoded by SEVCU126_RS01590 or deoD [WP_001829961.1]. Rhea 13236; KEGG R02147; MetaNetX MNXR103345.
- hydrogenphosphate + Urate-3-ribonucleoside <=> alpha-D-Ribose 1-phosphate + Urate in the cytosol. Urate-3-ribonucleoside:orthophosphate D-ribosyltransferase, encoded by SEVCU126_RS01580 or WP_002487880.1.
- allantoate + Water <=> (-)-Ureidoglycolate + Urea in the cytosol. Allantoate amidinohydrolase (EC 3.5.3.4), encoded by hutG [WP_001831441.1]. MetaNetX MNXR665.
- 5-Phospho-alpha-D-ribose 1-diphosphate + Xanthine => Diphosphate + Xanthosine 5-phosphate in the cytosol. xanthine phosphoribosyltransferase (EC 2.4.2.22, 2.4.2.8), encoded by 904342.3.928.peg. KEGG R02142; MetaNetX MNXR105243.
- Diphosphate + Xanthosine 5-phosphate <=> 5-Phospho-alpha-D-ribose 1-diphosphate + Xanthine in the cytosol. Xanthine phosphoribosyltransferase, reversible (EC 2.4.2.22, 2.4.2.8), encoded by (hpt [WP_001832216.1] or SEVCU126_RS05035) or (SEVCU126_RS06580 or xpt [WP_001829410.1]). MetaNetX MNXR70076.